One subsystem of Path2Models BMID000000141375, a genome-scale metabolic model of Yersinia pestis bv. Antiqua (strain Nepal516): 2 reactions and 2 genes.
The model assigns no subsystems; reactions are grouped by the KEGG pathway of their KEGG reaction, so a group may be only a fragment of its pathway. Arrows are two-way because the pipeline did not curate directions.

1. dTDPglucose 4,6-hydro-lyase, EC 4.2.1.46
   H2O + dTDP-4-dehydro-6-deoxy-alpha-D-glucose <-> dTDP-alpha-D-glucose  (intracellular)
   Genes: YPN_0101

2. dTTP:alpha-D-glucose-1-phosphate thymidylyltransferase, EC 2.7.7.24, 2.7.7.33
   H(+) + diphosphate(3-) + dTDP-alpha-D-glucose <-> H(+) + dTTP(3-) + alpha-D-glucose 1-phosphate(2-)  (intracellular)
   Genes: YPN_0102

Subsystem: Polyketide sugar unit biosynthesis